One subsystem of EMBL GEMs Providencia sneebia DSM 19967, a genome-scale metabolic model of Providencia sneebia DSM 19967: 21 reactions and 19 genes.
The model file names no subsystems; reactions are grouped by the subsystem or pathway that their identifiers have in BiGG, VMH, KEGG or MetaCyc, so a group may be only a fragment of its pathway.

- L-Aspartate + GTP + IMP -> N6-(1,2-Dicarboxyethyl)-AMP + GDP + 2 H+ + Phosphate in the cytosol. Adenylosuccinate synthase (EC 6.3.4.4), encoded by WP_008914019.1.
- N6-(1,2-Dicarboxyethyl)-AMP <-> AMP + Fumarate in the cytosol. Adenylsuccinate lyase (EC 4.3.2.2), encoded by WP_008915919.1.
- (S)-2-[5-Amino-1-(5-phospho-D-ribosyl)imidazole-4-carboxamido]succinate <-> 5-Amino-1-(5-Phospho-D-ribosyl)imidazole-4-carboxamide + Fumarate in the cytosol. Adenylosuccinate lyase (EC 4.3.2.2), encoded by WP_008915919.1.
- 10-Formyltetrahydrofolate + 5-Amino-1-(5-Phospho-D-ribosyl)imidazole-4-carboxamide <-> 5-Formamido-1-(5-phospho-D-ribosyl)imidazole-4-carboxamide + 5,6,7,8-Tetrahydrofolate in the cytosol. Phosphoribosylaminoimidazolecarboxamide formyltransferase (EC 2.1.2.3), encoded by WP_008914534.1.
- H2O + IMP <-> 5-Formamido-1-(5-phospho-D-ribosyl)imidazole-4-carboxamide in the cytosol. IMP cyclohydrolase (EC 3.5.4.10), encoded by WP_008914534.1.
- 10-Formyltetrahydrofolate + N1-(5-Phospho-D-ribosyl)glycinamide <-> N2-Formyl-N1-(5-phospho-D-ribosyl)glycinamide + H+ + 5,6,7,8-Tetrahydrofolate in the cytosol. Phosphoribosylglycinamide formyltransferase (EC 2.1.2.2), encoded by WP_008915879.1.
- ATP + N2-Formyl-N1-(5-phospho-D-ribosyl)glycinamide + L-Glutamine + H2O -> ADP + 2-(Formamido)-N1-(5-phospho-D-ribosyl)acetamidine + L-Glutamate + H+ + Phosphate in the cytosol. Phosphoribosylformylglycinamidine synthase (EC 6.3.5.3), no gene assigned.
- ATP + 2-(Formamido)-N1-(5-phospho-D-ribosyl)acetamidine -> ADP + 5-amino-1-(5-phospho-D-ribosyl)imidazole + 2 H+ + Phosphate in the cytosol. Phosphoribosylaminoimidazole synthase (EC 6.3.3.1), encoded by WP_008915878.1.
- L-Aspartate + Carbamoyl phosphate -> N-Carbamoyl-L-aspartate + H+ + Phosphate in the cytosol. Aspartate carbamoyltransferase (EC 2.1.3.2), encoded by WP_008913938.1 or (WP_008913938.1 and WP_008913939.1).
- (S)-Dihydroorotate + H2O <-> N-Carbamoyl-L-aspartate + H+ in the cytosol. Dihydroorotase (EC 3.5.2.3), encoded by WP_008915321.1.
- ATP + L-Glutamine + H2O + UTP -> ADP + CTP + L-Glutamate + 2 H+ + Phosphate in the cytosol. CTP synthase (glutamine) (EC 6.3.4.2), encoded by WP_008916502.1.
- (S)-Dihydroorotate + Ubiquinone-8 -> Orotate + Ubiquinol-8 in the cytosol. Dihydoorotic acid dehydrogenase (quinone8), encoded by WP_008915246.1.
- Orotidine 5'-phosphate + Diphosphate <-> Orotate + 5-Phospho-alpha-D-ribose 1-diphosphate in the cytosol. Orotate phosphoribosyltransferase (EC 2.4.2.10), encoded by WP_008914192.1.
- L-Glutamine + H2O + 5-Phospho-alpha-D-ribose 1-diphosphate -> L-Glutamate + Diphosphate + 5-Phospho-beta-D-ribosylamine in the cytosol. Glutamine phosphoribosyldiphosphate amidotransferase (EC 2.4.2.14), encoded by WP_008916101.1.
- ATP + Glycine + 5-Phospho-beta-D-ribosylamine <-> ADP + N1-(5-Phospho-D-ribosyl)glycinamide + H+ + Phosphate in the cytosol. Phosphoribosylglycinamide synthase (EC 6.3.4.13), encoded by WP_008914533.1.
- ATP + Formate + N1-(5-Phospho-D-ribosyl)glycinamide -> ADP + N2-Formyl-N1-(5-phospho-D-ribosyl)glycinamide + H+ + Phosphate in the cytosol. GAR transformylase-T (EC 2.1.2.-), encoded by WP_008916543.1.
- (S)-Dihydroorotate + Menaquinone 8 -> Menaquinol 8 + Orotate in the cytosol. Dihydroorotic acid (menaquinone-8), encoded by WP_008915246.1.
- H2O + IMP + NAD+ -> H+ + NADH + Xanthosine 5'-phosphate in the cytosol. IMP dehydrogenase (EC 1.1.1.205), encoded by WP_008915847.1.
- ATP + L-Glutamine + H2O + Xanthosine 5'-phosphate -> AMP + L-Glutamate + GMP + 2 H+ + Diphosphate in the cytosol. GMP synthase (EC 6.3.5.2), encoded by WP_008915846.1.
- H+ + Orotidine 5'-phosphate -> CO2 + UMP in the cytosol. Orotidine-5'-phosphate decarboxylase (EC 4.1.1.23), encoded by WP_008915739.1.
- 5-amino-1-(5-phospho-D-ribosyl)imidazole-4-carboxylate + L-Aspartate + ATP -> (S)-2-[5-Amino-1-(5-phospho-D-ribosyl)imidazole-4-carboxamido]succinate + ADP + H+ + Phosphate in the cytosol. Phosphoribosylaminoimidazolesuccinocarboxamide synthase (EC 6.3.2.6), encoded by WP_008915864.1 or WP_008916658.1.

Genes: WP_008915919.1, WP_008914019.1, WP_008914534.1, WP_008913938.1, WP_008913939.1, WP_008916502.1, WP_008915246.1, WP_008915321.1, WP_008915879.1, WP_008916543.1, WP_008916101.1, WP_008915846.1, WP_008915847.1, WP_008915739.1, WP_008914192.1, WP_008914533.1, WP_008915878.1, WP_008915864.1, WP_008916658.1

Subsystem: Purine and Pyrimidine Biosynthesis